Sulfur metabolism in Leptospira interrogans serovar Linhai str. 56609
Subsystem of 1395589.3 (emmamglass/PATHGENN), a genome-scale metabolic model of Leptospira interrogans serovar Linhai str. 56609. It holds 5 reactions and 4 genes.
The model file names no subsystems; reactions are grouped by the subsystem or pathway that their identifiers have in BiGG, VMH, KEGG or MetaCyc, so a group may be only a fragment of its pathway.
Gene identifiers with a prefix, such as ter:Tery_3252, appear to be sequence matches in KEGG and can belong to other species.

- Alkanesulfonate + O2 + FMNH2 <-> H2O + FMN + Sulfite + RCHO in the cytosol. alkanesulfonate, reduced-FMN:oxygen oxidoreductase (EC 1.14.14.5), encoded by ter:Tery_3252.
- 3-phosphoadenylylsulfate + trdrd <-> Adenosine 3-5-bisphosphate + H+ + Sulfite + trdox in the cytosol. Phosphoadenylyl-Sulfate Reductase (Thioredoxin) (EC 1.8.4.8), encoded by lil:LA_4221.
- 6 H+ + Sulfite + 6 Reducedferredoxin <-> 3 H2O + H2S + 6 Oxidizedferredoxin in the cytosol. Sulfite Reductase (Ferredoxin) (EC 1.8.7.1), encoded by lil:LA_4216.
- HCN + H2S2O3 <-> Thiocyanate + H+ + Sulfite in the cytosol. thiosulfate:cyanide sulfurtranserase (EC 2.8.1.1), encoded by lis:LIL_12515.
- H2O + Homocysteine -> NH3 + H+ + 2-Oxobutyrate + H2S in the cytosol. L-Homocysteine Hydrogen-Sulfide-Lyase (Deaminating; 2-Oxobutanoate-Forming) (EC 4.4.1.2), no gene assigned.